Cardiolipin Biosynthesis CL(10:0/14:0/23:1(9Z)/25:0) (SMP0003463, PW004261)

Organism: Saccharomyces cerevisiae
Category: Metabolite Pathway / Metabolic

Summary
The biosynthesis of cardiolipin (CL) begins in the endoplasmic reticulum. Glycerone phosphate interacts with an NADPH resulting in the release of NADP and glycerol 3-phosphate. Glycerol 3-phosphate reacts with glycerol-3-phosphate O-acyltransferase resulting in the release of 1-acyl-sn-glycerol 3-phosphate (lysophosphatidic acid or LysoPA). The resulting compound reacts with an acyl-CoA via lysophosphatidate acyltransferase, resulting in the release of a phosphatidic acid (PA or 1,2-diacyl-sn-glycerol 3-phosphate). Phosphatidic acid is transported to the mitochondrial outer membrane. Once in, it gets transported into the mitochondrial inner membrane. The phosphatidic acid reacts with cytidine triphosphate through a phosphatidate cytidyltransferase resulting in the release of a CDP-diacylglycerol (CDP-DG). The resulting compound reacts with a glycerol 3-phosphate through a CDP-diacylglycerol-glycerol-3-phosphate 3-phosphatidyltransferase resulting in the release of cytidine monophosphate and phosphatidylglycerophosphate (PGP). PGP reacts with phosphatidylglycerophosphatase GEP4 resulting in the release of phosphatidylglycerol (PG). PG reacts with a CDP-DG through a cardiolipin synthase resulting in the release of CL and cytidine monophosphate. Cardiolipin remodelling begins with the removal of an acyl chain to form 1-monolysocardiolipin (1-MLCL) via the lipase Cld1p. This is followed by the enzyme Taz1p transferring an acyl chain from a phospholipid (e.g. phosphatidylcholine) to reform cardiolipin.

Proteins
Glycerol-3-phosphate O-acyltransferase 2 (GPT2, P36148); Glycerol-3-phosphate O-acyltransferase 1 (SCT1, P32784); acyl-CoA:lyso-phospholipid acyltransferase (ALE1, Q08548); Probable 1-acyl-sn-glycerol-3-phosphate acyltransferase (SLC1, P33333); Lipase 4 (TGL4, P36165); Lysophosphatidic acid:oleoyl-CoA acyltransferase 1 (LOA1, Q06508); Lipase 5 (TGL5, Q12043); CDP-diacylglycerol--glycerol-3-phosphate 3-phosphatidyltransferase (PGS1, P25578); Phosphatidate cytidylyltransferase, mitochondrial (TAM41, P53230); Phosphatidylglycerophosphatase GEP4, mitochondrial (GEP4, P38812); Protein UPS1, mitochondrial (UPS1, Q05776); Mitochondrial distribution and morphology protein 34 (MDM34, P53083); Phosphatidate cytidylyltransferase (CDS1, P38221); Mitochondrial distribution and morphology protein 35 (MDM35, O60200); Maintenance of mitochondrial morphology protein 1 (MMM1, P41800); Mitochondrial distribution and morphology protein 10 (MDM10, P18409); Mitochondrial distribution and morphology protein 12 (MDM12, Q92328); Cardiolipin synthase (CMP-forming) (CRD1, Q07560); lipase Cldp1 (CENPK1137D_3078, N1P9W4); transacylase Taz1p (CENPK1137D_1833, N1NWI7)

Metabolites
(2E)-Hexadecenoyl-CoA; 1-MLCL(0:0/16:0/16:0/16:0); 1-palmitoylglycerol 3-phosphate; 2-MLCL(16:0/16:0/16:0/0:0); CDP-DG(10:0/14:0); CDP-DG(23:1(9Z)/25:0); CL(10:0/14:0/23:1(9Z)/25:0); Coenzyme A; Cytidine monophosphate; Cytidine triphosphate; Glycerol 3-phosphate; Glycerone phosphate; Hydrogen Ion; NADP; NADPH; PA(10:0/14:0); PG(16:0/16:0); PGP(16:0/16:0); Palmityl-CoA; Phosphate; Pyrophosphate; Water

Reactions
1. Hydrogen Ion + Glycerone phosphate + NADPH => NADP + Glycerol 3-phosphate
2. (2E)-Hexadecenoyl-CoA + Glycerol 3-phosphate => Coenzyme A + 1-palmitoylglycerol 3-phosphate; catalyst: Glycerol-3-phosphate O-acyltransferase (GPT2, SCT1)
3. Palmityl-CoA + 1-palmitoylglycerol 3-phosphate => Coenzyme A + PA(10:0/14:0); catalyst: oleoyl-CoA: lysophosphatidate acyltransferase (LOA1, ALE1, TGL4, SLC1, TGL5)
4. Transport: PA(10:0/14:0) [Mitochondrial Outer Membrane] => PA(10:0/14:0) [Inner Membrane]; transporter: Ups1/Mdm35p heterodimer (UPS1, MDM35)
5. Transport: PA(10:0/14:0) [Endoplasmic Reticulum] => PA(10:0/14:0) [Mitochondrial Outer Membrane]; transporter: ERMES COMPLEX (MMM1, MDM12, MDM10, MDM34)
6. PA(10:0/14:0) + Cytidine triphosphate + Hydrogen Ion => CDP-DG(10:0/14:0) + Pyrophosphate; catalyst: Phosphatidate cytidylyltransferase (CDS1, TAM41); EC 2.7.7.41
7. CDP-DG(10:0/14:0) + Glycerol 3-phosphate => Cytidine monophosphate + PGP(16:0/16:0) + Hydrogen Ion; catalyst: CDP-diacylglycerol--glycerol-3-phosphate 3-phosphatidyltransferase (PGS1); EC 2.7.8.5
8. Water + PGP(16:0/16:0) => PG(16:0/16:0) + Phosphate; catalyst: Phosphatidylglycerophosphatase GEP4, mitochondrial (GEP4); EC 3.1.3.27
9. PG(16:0/16:0) + CDP-DG(23:1(9Z)/25:0) => Cytidine monophosphate + Hydrogen Ion + CL(10:0/14:0/23:1(9Z)/25:0); catalyst: Cardiolipin synthase (CMP-forming) (CRD1); EC 2.7.8.41
10. CL(10:0/14:0/23:1(9Z)/25:0) => CL(10:0/14:0/23:1(9Z)/25:0) (the change is not specified)
11. CL(10:0/14:0/23:1(9Z)/25:0) => 1-MLCL(0:0/16:0/16:0/16:0); catalyst: lipase Cldp1 (CENPK1137D_3078)
12. 1-MLCL(0:0/16:0/16:0/16:0) => 2-MLCL(16:0/16:0/16:0/0:0)
13. 2-MLCL(16:0/16:0/16:0/0:0) => 2-MLCL(16:0/16:0/16:0/0:0) (the change is not specified)
14. 2-MLCL(16:0/16:0/16:0/0:0) => CL(10:0/14:0/23:1(9Z)/25:0); catalyst: transacylase Taz1p (CENPK1137D_1833)

References
PMID 8196651, PMID 7961476, PMID 15210723, PMID 7476212, PMID 8789261, PMID 9169874, PMID 11544256, PMID 8196765, PMID 24374639, PMID 7608137, PMID 1332308, PMID 8972579, PMID 8203164